iPicre1230 (pnnl/p_celeri_GEM): Spectral decomposition
Organism: an organism or community that the file does not name
12 reactions.

1. spectral decomposition of solar light measured from Earth's surface
   photon (380 to 750 nm, visible spectrum) [extracellular space] -> 4.26984e-05 photon (281 to 306 nm, UVB) [cytosol] + 0.0882531 photon (406 to 454 nm, indigo/blue) [thylakoid lumen] + 0.187391 photon (378 to 482 nm, violet/blue) [thylakoid lumen] + 0.114958 photon (417 to 472 nm, indigo/blue) [chloroplast] + 0.19581 Photon (451 to 526 nm, blue/green) [chloroplast] + 0.185664 photon (608 to 666 nm, orange/red) [chloroplast] + 0.0836165 photon (659 to 684 nm, red) [thylakoid lumen] + 0.0944049 photon (662 to 691 nm, red) [thylakoid lumen]

2. spectral decomposition of solar light measured from outer space
   photon (380 to 750 nm, visible spectrum) [extracellular space] -> 0.00912663 photon (281 to 306 nm, UVB) [cytosol] + 0.107054 photon (406 to 454 nm, indigo/blue) [thylakoid lumen] + 0.224062 photon (378 to 482 nm, violet/blue) [thylakoid lumen] + 0.133592 photon (417 to 472 nm, indigo/blue) [chloroplast] + 0.20968 Photon (451 to 526 nm, blue/green) [chloroplast] + 0.171752 photon (608 to 666 nm, orange/red) [chloroplast] + 0.0728979 photon (659 to 684 nm, red) [thylakoid lumen] + 0.0843155 photon (662 to 691 nm, red) [thylakoid lumen]

3. spectral decomposition of 60W incandescent light bulb
   photon (380 to 750 nm, visible spectrum) [extracellular space] -> 1.65225e-05 photon (281 to 306 nm, UVB) [cytosol] + 0.00999388 photon (406 to 454 nm, indigo/blue) [thylakoid lumen] + 0.0246023 photon (378 to 482 nm, violet/blue) [thylakoid lumen] + 0.0162762 photon (417 to 472 nm, indigo/blue) [chloroplast] + 0.053691 Photon (451 to 526 nm, blue/green) [chloroplast] + 0.229913 photon (608 to 666 nm, orange/red) [chloroplast] + 0.127541 photon (659 to 684 nm, red) [thylakoid lumen] + 0.152917 photon (662 to 691 nm, red) [thylakoid lumen]

4. spectral decomposition of 18W warm white fluorescent light bulb
   photon (380 to 750 nm, visible spectrum) [extracellular space] -> 0.0226083 photon (281 to 306 nm, UVB) [cytosol] + 0.152956 photon (406 to 454 nm, indigo/blue) [thylakoid lumen] + 0.231224 photon (378 to 482 nm, violet/blue) [thylakoid lumen] + 0.152106 photon (417 to 472 nm, indigo/blue) [chloroplast] + 0.11038 Photon (451 to 526 nm, blue/green) [chloroplast] + 0.159332 photon (608 to 666 nm, orange/red) [chloroplast] + 0.0351273 photon (659 to 684 nm, red) [thylakoid lumen] + 0.037872 photon (662 to 691 nm, red) [thylakoid lumen]

5. spectral decomposition of 215W cool white fluorescent light bulb
   photon (380 to 750 nm, visible spectrum) [extracellular space] -> 9.86916e-05 photon (281 to 306 nm, UVB) [cytosol] + 0.0979155 photon (406 to 454 nm, indigo/blue) [thylakoid lumen] + 0.15074 photon (378 to 482 nm, violet/blue) [thylakoid lumen] + 0.107797 photon (417 to 472 nm, indigo/blue) [chloroplast] + 0.11138 Photon (451 to 526 nm, blue/green) [chloroplast] + 0.194659 photon (608 to 666 nm, orange/red) [chloroplast] + 0.0307226 photon (659 to 684 nm, red) [thylakoid lumen] + 0.0313578 photon (662 to 691 nm, red) [thylakoid lumen]

6. spectral decomposition of metal halide lamp
   photon (380 to 750 nm, visible spectrum) [extracellular space] -> 0.12093 photon (406 to 454 nm, indigo/blue) [thylakoid lumen] + 0.191655 photon (378 to 482 nm, violet/blue) [thylakoid lumen] + 0.134004 photon (417 to 472 nm, indigo/blue) [chloroplast] + 0.119084 Photon (451 to 526 nm, blue/green) [chloroplast] + 0.119049 photon (608 to 666 nm, orange/red) [chloroplast] + 0.0401929 photon (659 to 684 nm, red) [thylakoid lumen] + 0.0452113 photon (662 to 691 nm, red) [thylakoid lumen]

7. spectral decomposition of high pressure sodium lamp
   photon (380 to 750 nm, visible spectrum) [extracellular space] -> 0.0151965 photon (406 to 454 nm, indigo/blue) [thylakoid lumen] + 0.0328055 photon (378 to 482 nm, violet/blue) [thylakoid lumen] + 0.02772 photon (417 to 472 nm, indigo/blue) [chloroplast] + 0.058194 Photon (451 to 526 nm, blue/green) [chloroplast] + 0.242893 photon (608 to 666 nm, orange/red) [chloroplast] + 0.0514568 photon (659 to 684 nm, red) [thylakoid lumen] + 0.0536969 photon (662 to 691 nm, red) [thylakoid lumen]

8. spectral decomposition of growth room
   photon (380 to 750 nm, visible spectrum) [extracellular space] -> 4.11266e-05 photon (281 to 306 nm, UVB) [cytosol] + 0.0754123 photon (406 to 454 nm, indigo/blue) [thylakoid lumen] + 0.117406 photon (378 to 482 nm, violet/blue) [thylakoid lumen] + 0.0830332 photon (417 to 472 nm, indigo/blue) [chloroplast] + 0.094128 Photon (451 to 526 nm, blue/green) [chloroplast] + 0.20333 photon (608 to 666 nm, orange/red) [chloroplast] + 0.0570026 photon (659 to 684 nm, red) [thylakoid lumen] + 0.0643077 photon (662 to 691 nm, red) [thylakoid lumen]

9. spectral decomposition of white LED
   photon (380 to 750 nm, visible spectrum) [extracellular space] -> 0.000222204 photon (281 to 306 nm, UVB) [cytosol] + 0.00711767 photon (406 to 454 nm, indigo/blue) [thylakoid lumen] + 0.0459156 photon (378 to 482 nm, violet/blue) [thylakoid lumen] + 0.0273521 photon (417 to 472 nm, indigo/blue) [chloroplast] + 0.15185 Photon (451 to 526 nm, blue/green) [chloroplast] + 0.256809 photon (608 to 666 nm, orange/red) [chloroplast] + 0.0703213 photon (659 to 684 nm, red) [thylakoid lumen] + 0.0753153 photon (662 to 691 nm, red) [thylakoid lumen]

10. spectral decomposition of red LED array (653nm)
   photon (380 to 750 nm, visible spectrum) [extracellular space] -> 0.870291 photon (608 to 666 nm, orange/red) [chloroplast] + 0.274325 photon (659 to 684 nm, red) [thylakoid lumen] + 0.195494 photon (662 to 691 nm, red) [thylakoid lumen]

11. spectral decomposition of red LED (674nm)
   photon (380 to 750 nm, visible spectrum) [extracellular space] -> 0.265728 photon (608 to 666 nm, orange/red) [chloroplast] + 0.660147 photon (659 to 684 nm, red) [thylakoid lumen] + 0.725321 photon (662 to 691 nm, red) [thylakoid lumen]

12. spectral decomposition of an optimized LED for growth
   photon (380 to 750 nm, visible spectrum) [extracellular space] -> 0.220794 photon (608 to 666 nm, orange/red) [chloroplast] + 0.638343 photon (659 to 684 nm, red) [thylakoid lumen] + 0.733622 photon (662 to 691 nm, red) [thylakoid lumen]